Pathway: Glyoxylate and dicarboxylate metabolism - Bordetella genomosp. 13
KEGG pathway bgm00630
Organism: Bordetella genomosp. 13 (Prokaryotes > Bacteria > Betaproteobacteria > Bordetella)
Derived from the reference map by orthology, which does not show that the pathway is active here.
Only part of this genome's gene assignments is listed here.
Class: Metabolism > Carbohydrate metabolism

Glyoxylate cycle (module M00012, complete in this genome)
(1) Acetyl-CoA + Oxaloacetate <=> Citrate. Citrate + CoA <=> Acetyl-CoA + H2O + Oxaloacetate (R00351, EC 2.3.3.1, 2.3.3.5). Catalysed by citrate synthase: CAL15_01800, CAL15_16295, CAL15_19740, CAL15_21980; 2-methylcitrate synthase: CAL15_16345.
(2) Citrate <=> cis-Aconitate. Citrate <=> cis-Aconitate + H2O (R01325, EC 4.2.1.3). Catalysed by aconitate hydratase 2 / 2-methylisocitrate dehydratase: CAL15_15540; aconitate hydratase A / 2-methylisocitrate dehydratase: CAL15_11215, CAL15_15575.
(3) cis-Aconitate <=> Isocitrate. Isocitrate <=> cis-Aconitate + H2O (R01900, EC 4.2.1.3). Catalysed by aconitate hydratase 2 / 2-methylisocitrate dehydratase: CAL15_15540; aconitate hydratase A / 2-methylisocitrate dehydratase: CAL15_11215, CAL15_15575.
(4) Isocitrate => Glyoxylate. Reaction R00479.
(5) Acetyl-CoA + Glyoxylate <=> (S)-Malate. (S)-Malate + CoA <=> Acetyl-CoA + H2O + Glyoxylate (R00472, EC 2.3.3.9). Catalysed by malate synthase: CAL15_23145.
(6) (S)-Malate <=> Oxaloacetate. (S)-Malate + NAD+ <=> Oxaloacetate + NADH + H+ (R00342, EC 1.1.1.37). Catalysed by malate dehydrogenase: CAL15_16330.

Further reactions
Acetyl-CoA => Acetoacetyl-CoA. 2 Acetyl-CoA <=> CoA + Acetoacetyl-CoA (R00238, EC 2.3.1.9). Catalysed by acetyl-CoA C-acetyltransferase: CAL15_00410, CAL15_00425, CAL15_08770, CAL15_10940, CAL15_11435.
Acetoacetyl-CoA => (R)-3-Hydroxybutanoyl-CoA. (R)-3-Hydroxybutanoyl-CoA + NADP+ <=> Acetoacetyl-CoA + NADPH + H+ (R01977, EC 1.1.1.36). Catalysed by acetoacetyl-CoA reductase: CAL15_16180.
2-Phosphoglycolate => Glycolate. 2-Phosphoglycolate + H2O <=> Glycolate + Orthophosphate (R01334, EC 3.1.3.18). Catalysed by phosphoglycolate phosphatase: CAL15_16820.
Glyoxylate + L-Glutamate => 2-Oxoglutarate + Glycine. Glycine + 2-Oxoglutarate <=> Glyoxylate + L-Glutamate (R00372, EC 2.6.1.44, 2.6.1.-). Catalysed by alanine-glyoxylate transaminase / serine-glyoxylate transaminase / serine-pyruvate transaminase: CAL15_16580; 2-aminoadipate transaminase: CAL15_22525.
Glyoxylate => Glycine. L-Alanine + Glyoxylate <=> Pyruvate + Glycine (R00369, EC 2.6.1.44, 2.6.1.-). Catalysed by alanine-glyoxylate transaminase / serine-glyoxylate transaminase / serine-pyruvate transaminase: CAL15_16580; 2-aminoadipate transaminase: CAL15_22525.
Glycine => L-Serine. 5,10-Methylenetetrahydrofolate + Glycine + H2O <=> Tetrahydrofolate + L-Serine (R00945, EC 2.1.2.1). Catalysed by glycine hydroxymethyltransferase: glyA (CAL15_20760).
L-Serine + Glyoxylate <=> Hydroxypyruvate + Glycine (R00588, EC 2.6.1.45). Catalysed by alanine-glyoxylate transaminase / serine-glyoxylate transaminase / serine-pyruvate transaminase: CAL15_16580.
Hydroxypyruvate => D-Glycerate. D-Glycerate + NAD+ <=> Hydroxypyruvate + NADH + H+ (R01388, EC 1.1.1.81). Catalysed by glyoxylate/hydroxypyruvate reductase: CAL15_01310, CAL15_09130, CAL15_15380.
Hydroxypyruvate => D-Glycerate. D-Glycerate + NADP+ <=> Hydroxypyruvate + NADPH + H+ (R01392, EC 1.1.1.79, 1.1.1.81). Catalysed by glyoxylate/hydroxypyruvate reductase: CAL15_01310, CAL15_09130, CAL15_15380.
Glycine => Ammonia. Glycine + Tetrahydrofolate + NAD+ <=> 5,10-Methylenetetrahydrofolate + Ammonia + CO2 + NADH + H+ (R01221, EC 1.4.1.27). Catalysed by glycine cleavage system P protein (glycine dehydrogenase): CAL15_04150; dihydrolipoyl dehydrogenase: CAL15_08095, CAL15_13980, CAL15_16250; glycine cleavage system T protein (aminomethyltransferase): CAL15_04140; glycine cleavage system H protein: CAL15_04145.
Formate <=> CO2. Formate + NAD+ <=> H+ + CO2 + NADH (R00519, EC 1.17.1.9). Catalysed by formate dehydrogenase major subunit: CAL15_05805.
Glycolate <=> Glyoxylate. Glycolate + NADP+ <=> Glyoxylate + NADPH + H+ (R00465, EC 1.1.1.79). Catalysed by glyoxylate/hydroxypyruvate reductase: CAL15_01310, CAL15_09130, CAL15_15380.
D-Glycerate => 2-Phospho-D-glycerate. D-Glycerate + ATP <=> 2-Phospho-D-glycerate + ADP (R08572, EC 2.7.1.165). Catalysed by glycerate 2-kinase: CAL15_19530.
Acetate => Acetyl-CoA. ATP + Acetate + CoA <=> AMP + Diphosphate + Acetyl-CoA (R00235, EC 6.2.1.1). Catalysed by acetyl-CoA synthetase: CAL15_11540, CAL15_16385, CAL15_16570.
4-Hydroxy-2-oxoglutarate <=> Pyruvate + Glyoxylate (R00470, EC 4.1.3.42). Catalysed by 2-dehydro-3-deoxyphosphogluconate aldolase / (4S)-4-hydroxy-2-oxoglutarate aldolase: CAL15_19145.
N-Formylderivatives => Formate. L-Formylkynurenine + H2O <=> Formate + L-Kynurenine (R01959, EC 3.5.1.9). Catalysed by arylformamidase: CAL15_10540.

Modules complete in this genome
Glyoxylate cycle (M00012)
Glycine cleavage system (M00621)
